Pantothenate and CoA biosynthesis in Sulfolobus acidocaldarius N8
Subsystem of Path2Models BMID000000142097, a genome-scale metabolic model of Sulfolobus acidocaldarius N8. It holds 9 reactions and 9 genes.
The model assigns no subsystems; reactions are grouped by the KEGG pathway of their KEGG reaction, so a group may be only a fragment of its pathway. Arrows are two-way because the pipeline did not curate directions.

reaction | equation | compartment | EC | gene rule | PMID
pyruvate:pyruvate acetaldehydetransferase (decarboxylating) | H(+) + 2 pyruvate <=> CO(2) + 2-acetyllactate | intracellular | 2.2.1.6, 4.1.3.18 | SACN8_RS05420 [SacN8_05530] or SACN8_RS07440 [SacN8_07570] or SACN8_RS10820 [SacN8_11120] | -
2,3-Dihydroxy-3-methylbutanoate:NADP+ oxidoreductase (isomerizing) | H(+) + 2-acetyllactate + NADPH <=> NADP(+) + 2,3-dihydroxy-3-methylbutanoate | intracellular | 1.1.1.86 | ilvC [SacN8_07560] | -
2,3-Dihydroxy-3-methylbutanoate hydro-lyase | 2,3-dihydroxy-3-methylbutanoate <=> H2O + 3-methyl-2-oxobutanoate | intracellular | 4.2.1.9 | ilvD [SacN8_08330] | -
5,10-Methylenetetrahydrofolate:3-methyl-2-oxobutanoate hydroxymethyltransferase | (6R)-5,10-methylenetetrahydrofolate + H2O + 3-methyl-2-oxobutanoate <=> (6S)-5,6,7,8-tetrahydrofolate + 2-dehydropantoate | intracellular | 2.1.2.11 | panB [SacN8_04600] | -
N-[(R)-4'-Phosphopantothenoyl]-L-cysteine carboxy-lyase | H(+) + N-[(R)-4-phosphonatopantothenoyl]-L-cysteinate <=> CO(2) + D-pantetheine 4'-phosphate | intracellular | 4.1.1.36 | coaBC [SacN8_02245] | -
(R)-4'-Phosphopantothenate:L-cysteine ligase | H(+) + diphosphate(3-) + AMP + N-[(R)-4-phosphonatopantothenoyl]-L-cysteinate <=> ATP + (R)-4'-phosphopantothenate + L-cysteine zwitterion | intracellular | 6.3.2.5 | coaBC [SacN8_02245] | -
(R)-4'-Phosphopantothenate:L-cysteine ligase | (R)-4'-phosphopantothenate + L-cysteine zwitterion + CTP(3-) <=> H(+) + diphosphate(3-) + CMP + N-[(R)-4-phosphonatopantothenoyl]-L-cysteinate | intracellular | 6.3.2.5 | coaBC [SacN8_02245] | -
(R)-4-phosphopantoate:beta-alanine ligase (AMP-forming) | H(+) + diphosphate(3-) + AMP + (R)-4'-phosphopantothenate <=> beta-alanine zwitterion + (R)-4-phosphonatopantoate + ATP | intracellular | 6.3.2.36 | SACN8_RS04530 [SacN8_04605] | -
ATP:(R)-pantoate 4-phosphotransferase | H(+) + (R)-4-phosphonatopantoate + ADP <=> ATP + (R)-pantoate | intracellular | 2.7.1.169 | SACN8_RS04535 [SacN8_04610] | -